beta-Lactam resistance - Staphylococcus aureus subsp. aureus LGA251 (MRSA)
KEGG pathway suf01501
Organism: Staphylococcus aureus subsp. aureus LGA251 (MRSA) (Prokaryotes > Bacteria > Bacilli > Staphylococcus)
Derived from the reference map by orthology, which does not show that the pathway is active here.
Class: Human Diseases > Drug resistance: antimicrobial

[Interactions and regulation (reference wiring, genes placed by orthology)]
* blaZ inhibits beta-Lactam antibiotics.
* beta-Lactam antibiotics inhibits pbpA, pbp2, pbpF and abcA.
* beta-Lactam antibiotics indirectly activates oppB group (oppB, oppC, oppD, oppF, SARLGA251_09060 [oppA]).
* beta-Lactam antibiotics activates mecR1.
* mecR1 inhibits mecI.
* mecI represses expression of mecA and blaZ.

[Genes]
* SARLGA251_09060: transport system extracellular binding lipoprotein [K15580]
* oppB (SARLGA251_09020): putative oligopeptide transport system permease protein [K15581]
* oppC (SARLGA251_09030): putative oligopeptide transport system permease protein [K15582]
* oppD (SARLGA251_09040): putative oligopeptide transport ATP-binding protein [K15583]
* oppF (SARLGA251_09050): putative oligopeptide transport ATP-binding protein [K10823]
* blaZ (SARLGA251_00250): beta-lactamase [K18766; EC 3.5.2.6]
* mecR1 (SARLGA251_00270): methicillin resistance protein MecR1 [K02547]
* mecI (SARLGA251_00280): methicillin resistance regulatory protein MecI [K02546]
* mecA (SARLGA251_00260): beta-lactam-inducible penicillin-binding protein [K02545; EC 3.4.16.4]
* abcA (SARLGA251_05770): ABC transporter ATP-binding protein [K18104; EC 7.6.2.2]
* pbpA (SARLGA251_10920): penicillin-binding protein 1 [K12552; EC 3.4.-.-]
* pbpF (SARLGA251_14580): penicillin-binding protein PBP2B [K12553; EC 3.4.-.-]
* pbp2 (SARLGA251_13640): penicillin-binding protein 2 [K05366; EC 2.4.99.28, 3.4.16.4]

[Modules complete in this genome]
* Methicillin resistance (M00625)
